SRR9222294.asm1 (Gibbons-Lab/2021_microbiome_course_data): Redox Metabolism
Organism: an organism or community that the file does not name
4 reactions and 4 genes.
The model file names no subsystems; reactions are grouped by the subsystem or pathway that their identifiers have in BiGG, VMH, KEGG or MetaCyc, so a group may be only a fragment of its pathway.

1. Aldehyde dehydrogenase  formaldehyde  NAD, EC 1.2.1.46
   Formaldehyde + H2O + NAD+ → Formate + 2 H+ + NADH  (cytosol)
   Genes: k79_59_101
   Rhea 16425, 16426; KEGG R00604; MetaNetX MNXR95732

2. Nitronate Monooxygenase
   Ethanolamine + Reduced FMN + O2 → Acetaldehyde + FMN C17H19N4O9P + Nitrite + 6 H+  (cytosol)
   Genes: k79_79_121

3. CMCBTFL
   Carboxymycobactin T (R=8 carbon, final carbon is carboxyl group) [cytosol] + Iron (Fe3+) [extracellular space] → Iron(III) chelated carboxymycobactin T (R=8 carbon, final carbon is carboxyl group) [cytosol]
   Genes: k79_127_10 and k79_142_15
   MetaNetX MNXR96798

4. CMCBTFU
   Iron(III) chelated carboxymycobactin T (R=8 carbon, final carbon is carboxyl group) → Carboxymycobactin T (R=8 carbon, final carbon is carboxyl group) + Iron (Fe3+) + H+  (cytosol)
   Genes: k79_127_10 and k79_142_15
   MetaNetX MNXR96799